Glycine, serine and threonine metabolism in Ignavibacterium album JCM 16511
Subsystem of KBase model GCF_000258405.1, a genome-scale metabolic model of Ignavibacterium album JCM 16511. It holds 16 reactions and 16 genes.
The model file names no subsystems; reactions are grouped by the subsystem or pathway that their identifiers have in BiGG, VMH, KEGG or MetaCyc, so a group may be only a fragment of its pathway.

1. ATP:(R)-glycerate 3-phosphotransferase, EC 2.7.1.31
   ATP + Glycerate ⇌ ADP + H+ + 3-Phosphoglycerate  (cytosol)
   Genes: IALB_RS06225
   KEGG R01514

2. 3-Phospho-D-glycerate:NAD+ 2-oxidoreductase, EC 1.1.1.95
   NAD + 3-Phosphoglycerate ⇌ NADH + H+ + 3-Phosphonooxypyruvate  (cytosol)
   Genes: IALB_RS03890 and IALB_RS03755 and IALB_RS10855
   KEGG R01513

3. 3-Phosphoserine:2-oxoglutarate aminotransferase, EC 2.6.1.52
   2-Oxoglutarate + phosphoserine ⇌ L-Glutamate + 3-Phosphonooxypyruvate  (cytosol)
   Genes: IALB_RS00745
   KEGG R04173

4. L-Threonine:NAD+ oxidoreductase, EC 1.1.1.103
   NAD + L-Threonine ⇌ NADH + H+ + L-2-Amino-acetoacetate  (cytosol)
   Genes: IALB_RS13535
   KEGG R01465

5. Acetyl-CoA:glycine C-acetyltransferase, EC 2.3.1.29
   Acetyl-CoA + Glycine ⇌ CoA + L-2-Amino-acetoacetate  (cytosol)
   Genes: IALB_RS13565
   KEGG R00371

6. L-cystathionine cysteine-lyase (deaminating; 2-oxobutanoate-forming), EC 4.4.1.1
   H2O + Cystathionine ⇌ NH3 + L-Cysteine + 2-Oxobutyrate  (cytosol)
   Genes: IALB_RS10640
   KEGG R01001

7. L-threonine acetaldehyde-lyase (glycine-forming), EC 4.1.2.5
   L-Threonine ⇌ Glycine + Acetaldehyde  (cytosol)
   Genes: IALB_RS11215
   KEGG R00751

8. 5,10-Methylenetetrahydrofolate:glycine hydroxymethyltransferase, EC 2.1.2.1
   H2O + Glycine + 5-10-Methylenetetrahydrofolate ⇌ L-Serine + Tetrahydrofolate  (cytosol)
   Genes: IALB_RS07210
   KEGG R00945

9. L-serine hydro-lyase [adding 1-C-(indol-3-yl)glycerol 3-phosphate; L-tryptophan and glyceraldehyde-3-phosphate-forming], EC 4.2.1.20
   L-Serine + Indoleglycerol phosphate → H2O + L-Tryptophan + Glyceraldehyde3-phosphate  (cytosol)
   Genes: IALB_RS11890 and IALB_RS11895
   KEGG R02722

10. S-aminomethyldihydrolipoylprotein:(6S)-tetrahydrofolate aminomethyltransferase (ammonia-forming), EC 2.1.2.10
   Tetrahydrofolate + S-Aminomethyldihydrolipoylprotein → NH3 + 5-10-Methylenetetrahydrofolate + Dihydrolipolprotein  (cytosol)
   Genes: IALB_RS03190 and IALB_RS04030
   KEGG R04125

11. dihydrolipoylprotein:NAD+ oxidoreductase, EC 1.8.1.4
   NAD + Dihydrolipolprotein ⇌ NADH + H+ + Lipoylprotein  (cytosol)
   Genes: IALB_RS08215 or (IALB_RS09880 and IALB_RS04030) or IALB_RS04030
   KEGG R03815

12. glycine:lipoylprotein oxidoreductase (decarboxylating and acceptor-aminomethylating), EC 1.4.4.2
   Glycine + H+ + Lipoylprotein → CO2 + S-Aminomethyldihydrolipoylprotein  (cytosol)
   Genes: IALB_RS09880
   KEGG R03425

13. ATP:L-aspartate 4-phosphotransferase, EC 2.7.2.4
   ATP + L-Aspartate → ADP + 4-Phospho-L-aspartate  (cytosol)
   KEGG R00480

14. L-Aspartate-4-semialdehyde:NADP+ oxidoreductase (phosphorylating), EC 1.2.1.11
   NADPH + H+ + 4-Phospho-L-aspartate → NADP + Phosphate + L-Aspartate4-semialdehyde  (cytosol)
   KEGG R02291

15. L-threonine ammonia-lyase (2-oxobutanoate-forming), EC 4.3.1.19
   L-Threonine → NH3 + 2-Oxobutyrate  (cytosol)
   KEGG R00996

16. O-phospho-L-serine phosphohydrolase, EC 3.1.3.3
   H2O + phosphoserine → Phosphate + L-Serine  (cytosol)
   KEGG R00582